One subsystem of KBase model GCF_000341345.1, a genome-scale metabolic model of Corynebacterium halotolerans YIM 70093 = DSM 44683: 11 reactions and 9 genes.
The model file names no subsystems; reactions are grouped by the subsystem or pathway that their identifiers have in BiGG, VMH, KEGG or MetaCyc, so a group may be only a fragment of its pathway.

1. CoA:apo-[acyl-carrier-protein] pantetheinephosphotransferase, EC 2.7.8.-, 2.7.8.7
   CoA + apo-ACP <=> Adenosine 3-5-bisphosphate + ACP  (cytosol)
   Genes: A605_RS11670

2. ATP:pantothenate 4'-phosphotransferase, EC 2.7.1.33
   ATP + PAN <=> ADP + H+ + 4-phosphopantothenate  (cytosol)
   Genes: A605_RS05005

3. (R)-4'-Phosphopantothenate:L-cysteine ligase, EC 6.3.2.5
   CTP + L-Cysteine + 4-phosphopantothenate => PPi + CMP + 2 H+ + (R)-4'-Phosphopantothenoyl-L-cysteine  (cytosol)
   Genes: A605_RS07895

4. N-[(R)-4'-Phosphopantothenoyl]-L-cysteine carboxy-lyase, EC 4.1.1.36
   H+ + (R)-4'-Phosphopantothenoyl-L-cysteine => CO2 + Phosphopantetheine  (cytosol)
   Genes: A605_RS07895

5. ATP:pantetheine-4'-phosphate adenylyltransferase, EC 2.7.7.3
   ATP + Phosphopantetheine <=> PPi + Dephospho-CoA  (cytosol)
   Genes: A605_RS06745

6. ATP:dephospho-CoA 3'-phosphotransferase, EC 2.7.1.24
   ATP + Dephospho-CoA => ADP + CoA + H+  (cytosol)
   Genes: A605_RS06825

7. (R)-4'-Phosphopantothenate:L-cysteine ligase, EC 6.3.2.5, 6.3.2.51
   ATP + L-Cysteine + 4-phosphopantothenate => PPi + AMP + 2 H+ + (R)-4'-Phosphopantothenoyl-L-cysteine  (cytosol)
   Genes: A605_RS07895

8. (R)-Pantoate:NADP+ 2-oxidoreductase, EC 1.1.1.169
   NADP + Pantoate <=> NADPH + H+ + 2-Dehydropantoate  (cytosol)
   Genes: A605_RS06540 or A605_RS05475

9. 2,3-Dihydroxy-3-methylbutanoate:NADP+ oxidoreductase (isomerizing), EC 1.1.1.86
   NADPH + H+ + ALCTT <=> NADP + 2,3-Dihydroxy-isovalerate  (cytosol)
   Genes: A605_RS06540

10. 2,3-Dihydroxy-3-methylbutanoate hydro-lyase, EC 4.2.1.9
   2,3-Dihydroxy-isovalerate => H2O + 3-Methyl-2-oxobutanoate  (cytosol)
   Genes: A605_RS06515 and A605_RS11905

11. 5,10-Methylenetetrahydrofolate:3-methyl-2-oxobutanoate hydroxymethyltransferase, EC 2.1.2.11
   H2O + 3-Methyl-2-oxobutanoate + 5-10-Methylenetetrahydrofolate => Tetrahydrofolate + 2-Dehydropantoate  (cytosol)

Genes: A605_RS07895, A605_RS06515, A605_RS11905, A605_RS06825, A605_RS06745, A605_RS11670, A605_RS05005, A605_RS06540, A605_RS05475

Subsystem: Pantothenate and CoA biosynthesis